Vitamin B2 metabolism in Eisenbergiella nov ERR2221178
Subsystem of AGORA2 Eisenbergiella nov ERR2221178, a genome-scale metabolic model of Eisenbergiella nov ERR2221178, version 2.01. It holds 3 reactions and 6 genes.

- ATP + GTP -> AMP + Guanosine 3-diphosphate 5-triphosphate + H+ in the cytosol. GTP diphosphokinase (EC 2.7.6.5), encoded by ERR2221178.contigs.RAST.CDS.3807 or (ERR2221178.contigs.RAST.CDS.2636 or ERR2221178.contigs.RAST.CDS.236 or ERR2221178.contigs.RAST.CDS.6001 or ERR2221178.contigs.RAST.CDS.4155).
- ATP + Riboflavin -> ADP + FMN + H+ in the cytosol. Riboflavin Kinase (EC 2.7.1.26), encoded by ERR2221178.contigs.RAST.CDS.5885 and ERR2221178.contigs.RAST.CDS.5885.
- ATP + FMN + H+ -> FAD + Diphosphate in the cytosol. FMN Adenylyltransferase (EC 2.7.7.2), encoded by ERR2221178.contigs.RAST.CDS.5885 and ERR2221178.contigs.RAST.CDS.5885.